One subsystem of E. coli iJR904 (bioasp/meneco-pp), a genome-scale metabolic model of an organism or community that the file does not name: 17 reactions.
The model file names no subsystems; reactions are grouped by the subsystem or pathway that their identifiers have in BiGG, VMH, KEGG or MetaCyc, so a group may be only a fragment of its pathway.

- D-Glycerate 2-phosphate <-> Phosphoenolpyruvate + H2O in the cytosol. Enolase (EC 4.2.1.11), no gene assigned.
- ADP C10H12N5O10P2 + H+ + Phosphoenolpyruvate -> Pyruvate + ATP C10H12N5O13P3 in the cytosol. Pyruvate kinase (EC 2.7.1.40), no gene assigned.
- Coenzyme A + Nicotinamide adenine dinucleotide + Pyruvate -> CO2 + Acetyl-CoA + Nicotinamide adenine dinucleotide - reduced in the cytosol. Pyruvate dehydrogenase (EC 1.2.1, 1.2.1.51, 1.2.4.1), no gene assigned.
- ATP C10H12N5O13P3 + H2O + Pyruvate -> Phosphoenolpyruvate + 2 H+ + Phosphate + AMP C10H12N5O7P in the cytosol. Phosphoenolpyruvate synthase (EC 2.7.9.2), no gene assigned.
- 3-Phospho-D-glycerate + ATP C10H12N5O13P3 <-> ADP C10H12N5O10P2 + 3-Phospho-D-glyceroyl phosphate in the cytosol. Phosphoglycerate kinase (EC 2.7.2.3), no gene assigned.
- Glyceraldehyde 3-phosphate + Nicotinamide adenine dinucleotide + Phosphate <-> H+ + 3-Phospho-D-glyceroyl phosphate + Nicotinamide adenine dinucleotide - reduced in the cytosol. Glyceraldehyde-3-phosphate dehydrogenase (EC 1.2.1.12, 1.2.1.59), no gene assigned.
- D-Fructose 6-phosphate <-> Glyceraldehyde 3-phosphate + Dihydroxyacetone in the cytosol. Fructose 6-phosphate aldolase (EC 4.1.2), no gene assigned.
- D-Fructose 1,6-bisphosphate <-> Glyceraldehyde 3-phosphate + Dihydroxyacetone phosphate in the cytosol. Fructose-bisphosphate aldolase (EC 4.1.2.13), no gene assigned.
- Dihydroxyacetone phosphate <-> Glyceraldehyde 3-phosphate in the cytosol. Triose-phosphate isomerase (EC 5.3.1.1), no gene assigned.
- D-Fructose 1,6-bisphosphate + H2O -> Phosphate + D-Fructose 6-phosphate in the cytosol. Fructose-bisphosphatase (EC 3.1.3.11), no gene assigned.
- ATP C10H12N5O13P3 + D-Fructose 6-phosphate -> ADP C10H12N5O10P2 + H+ + D-Fructose 1,6-bisphosphate in the cytosol. Phosphofructokinase (EC 2.7.1.11), no gene assigned.
- D-Glucose 6-phosphate <-> D-Fructose 6-phosphate in the cytosol. Glucose-6-phosphate isomerase (EC 5.3.1.9), no gene assigned.
- D-Glucose 1-phosphate + H2O -> Phosphate + glc-D in the cytosol. Glucose-1-phosphatase (EC 3.1.3.10), no gene assigned.
- ATP C10H12N5O13P3 + glc-D -> ADP C10H12N5O10P2 + H+ + D-Glucose 6-phosphate in the cytosol. Hexokinase (D-glucose:ATP) (EC 2.7.1.1, 2.7.1.2), no gene assigned.
- Glycogen C6H10O5 + Phosphate -> D-Glucose 1-phosphate in the cytosol. Glycogen phosphorylase, no gene assigned.
- ATP C10H12N5O13P3 + D-Glucose 1-phosphate + H+ -> ADPglucose C16H23N5O15P2 + Diphosphate in the cytosol. Glucose-1-phosphate adenylyltransferase (EC 2.7.7.27), no gene assigned.
- ADPglucose C16H23N5O15P2 -> Glycogen C6H10O5 + ADP C10H12N5O10P2 + H+ in the cytosol. Glycogen synthase (ADPGlc) (EC 2.4.1.21), no gene assigned.

Subsystem: Glycolysis / Gluconeogenesis